Fatty acid synthesis in Acinetobacter guillouiae NIPH 991 (part 2 of 2)
Subsystem of AGORA2 Acinetobacter guillouiae NIPH 991, a genome-scale metabolic model of Acinetobacter guillouiae NIPH 991, version 2.01. It holds 156 reactions and 34 genes.

81. 4-methyl-pentanoyl-ACPmalonyl-[acyl-carrier-protein] C-acyltransferase (decarboxylating), EC 2.3.1.41
   4-methyl-pentanoyl-ACP + H+ + Malonyl-[acyl-carrier protein] → 6-methyl-3-oxo-heptanoyl-ACP + acyl carrier protein + CO2  (cytosol)
   Genes: F964_RS11475 and unknown gene

82. 6-methyl-3-oxo-heptanoyl-ACPNADP+ oxidoreductase, EC 1.1.1.100
   6-methyl-3-oxo-heptanoyl-ACP + H+ + NADPH ⇌ 6-methyl-3-hydroxy-heptanoyl-ACP + NADP+  (cytosol)
   Genes: F964_RS01860 or F964_RS11580 or F964_RS09340 or F964_RS17465 or F964_RS12065 or F964_RS19150 or F964_RS20385 or F964_RS00470 or F964_RS03710 or F964_RS21530 or F964_RS15125

83. 4-methyl-trans-pent-2-enoyl-ACPNAD+ oxidoreductase (A-specific), EC 1.3.1.9
   4-methyl-trans-pent-2-enoyl-ACP + H+ + NADH → 4-methyl-pentanoyl-ACP + NAD+  (cytosol)
   Genes: F964_RS01635

84. 6mthept2eACP[c][e]:nad[c]P+ oxidoreductase (A-specific), EC 1.3.1.10
   6-methyl-trans-hept-2-enoyl-ACP + H+ + NADPH → 6-methyl-heptanoyl-ACP + NADP+  (cytosol)
   Genes: F964_RS12450

85. 6-methyl-heptanoyl-ACPmalonyl-[acyl-carrier-protein] C-acyltransferase (decarboxylating), EC 2.3.1.41
   6-methyl-heptanoyl-ACP + H+ + Malonyl-[acyl-carrier protein] → 8-methyl-3-oxo-nonanoyl-ACP + acyl carrier protein + CO2  (cytosol)
   Genes: unknown gene and F964_RS11475

86. 8-methyl-3-oxo-nonanoyl-ACPNADP+ oxidoreductase, EC 1.1.1.100
   8-methyl-3-oxo-nonanoyl-ACP + H+ + NADPH ⇌ 8-methyl-3-hydroxy-nonanoyl-ACP + NADP+  (cytosol)
   Genes: F964_RS01860 or F964_RS11580 or F964_RS17465 or F964_RS09340 or F964_RS12065 or F964_RS19150 or F964_RS20385 or F964_RS03710 or F964_RS00470 or F964_RS15125 or F964_RS21530

87. 6-methyl-trans-hept-2-enoyl-ACPNAD+ oxidoreductase (A-specific), EC 1.3.1.9
   6-methyl-trans-hept-2-enoyl-ACP + H+ + NADH → 6-methyl-heptanoyl-ACP + NAD+  (cytosol)
   Genes: F964_RS01635

88. 8mtnon2eACP[c][e]:nad[c]P+ oxidoreductase (A-specific), EC 1.3.1.10
   8-methyl-trans-non-2-enoyl-ACP + H+ + NADPH → 8-methyl-nonanoyl-ACP + NADP+  (cytosol)
   Genes: F964_RS12450

89. 8-methyl-nonanoyl-ACPmalonyl-[acyl-carrier-protein] C-acyltransferase (decarboxylating), EC 2.3.1.41
   8-methyl-nonanoyl-ACP + H+ + Malonyl-[acyl-carrier protein] → 10-methyl-3-oxo-undecanoyl-ACP + acyl carrier protein + CO2  (cytosol)
   Genes: F964_RS11475 and unknown gene

90. 10-methyl-3-oxo-undecanoyl-ACPNADP+ oxidoreductase, EC 1.1.1.100
   10-methyl-3-oxo-undecanoyl-ACP + H+ + NADPH ⇌ 10-methyl-3-hydroxy-undecanoyl-ACP + NADP+  (cytosol)
   Genes: F964_RS11580 or F964_RS01860 or F964_RS15125 or F964_RS21530 or F964_RS00470 or F964_RS03710 or F964_RS20385 or F964_RS19150 or F964_RS12065 or F964_RS09340 or F964_RS17465

91. 8-methyl-trans-non-2-enoyl-ACPNAD+ oxidoreductase (A-specific), EC 1.3.1.9
   8-methyl-trans-non-2-enoyl-ACP + H+ + NADH → 8-methyl-nonanoyl-ACP + NAD+  (cytosol)
   Genes: F964_RS01635

92. 3-hydroxyacyl-CoA dehydratase (3-hydroxyisobutyryl-CoA), EC 4.2.1.17
   2-Methylprop-2-enoyl-CoA + H2O → (S)-3-Hydroxyisobutyryl-CoA  (cytosol)
   Genes: F964_RS20225 or F964_RS12435 or F964_RS09165 or F964_RS20655 or F964_RS05860 or F964_RS01820 or F964_RS15455 or F964_RS16035

93. 2-Methylprop-2-enoyl-CoA (2-Methylbut-2-enoyl-CoA), EC 4.2.1.17
   2-methylcrotonoyl-CoA(4-) + H2O ⇌ (2S,3S)-3-hydroxy-2-methylbutanoyl-CoA(4-)  (cytosol)
   Genes: (F964_RS15455 or F964_RS16035 or F964_RS05860 or F964_RS01820 or F964_RS12435 or F964_RS09165 or F964_RS20225 or F964_RS20655) or F964_RS03810

94. 3-hydroxyacyl-CoA dehydrogenase (2-Methylacetoacetyl-CoA), EC 1.1.1.35
   (2S,3S)-3-hydroxy-2-methylbutanoyl-CoA(4-) + NAD+ ⇌ 2-methylacetoacetyl-CoA(4-) + H+ + NADH  (cytosol)
   Genes: (F964_RS12455 or F964_RS03810 or F964_RS05860 or F964_RS12380 or F964_RS17830) and F964_RS03810

95. Fatty-Acid- Coenzyme A Ligase (Tetradecanoate), EC 6.2.1.3
   ATP + CoA + tetradecanoate (n-C14:0) → AMP + Diphosphate + Tetradecanoyl-CoA (n-C14:0CoA)  (cytosol)
   Genes: F964_RS06590 or F964_RS11755 or F964_RS00150

96. C160 Fatty Acid Activation, EC 6.2.1.3
   ATP + CoA + Hexadecanoate (n-C16:0) → AMP + Palmitoyl-CoA (n-C16:0CoA) + Diphosphate  (cytosol)
   Genes: F964_RS06590 or F964_RS11755 or F964_RS00150

97. Fatty-Acid- Coenzyme A Ligase (Hexadecenoate)
   ATP + CoA + Hexadecenoate (n-C16:1) ⇌ AMP + Hexadecenoyl-CoA (n-C16:1CoA) + Diphosphate  (cytosol)
   Genes: F964_RS00150 or F964_RS06590 or F964_RS11755

98. C180 Fatty Acid Activation, EC 6.2.1.3
   ATP + CoA + octadecanoate (n-C18:0) → AMP + Diphosphate + Stearoyl-CoA (n-C18:0CoA)  (cytosol)
   Genes: F964_RS00150 or F964_RS06590 or F964_RS11755

99. C181 Fatty Acid Activation, EC 6.2.1.3
   ATP + CoA + octadecenoate (n-C18:1) → AMP + Octadecenoyl-CoA (n-C18:1CoA) + Diphosphate  (cytosol)
   Genes: F964_RS00150 or F964_RS06590 or F964_RS11755

100. fatty-acid--CoA ligase (ANTEISO15), EC 6.2.1.3
   ATP + CoA + Fatty acid (Anteiso-C15:0) ⇌ fa4coa,Anteiso-C15:0 CoA Anteisopentadecanoyl-CoA + AMP + Diphosphate  (cytosol)
   Genes: F964_RS00150 or F964_RS06590 or F964_RS11755

101. fatty-acid--CoA ligase (ANTEISO17), EC 6.2.1.3
   ATP + CoA + Fatty acid (Anteiso-C17:0) ⇌ fa12coa,Anteiso-C17:0 CoA Anteisoheptadecanoyl-CoA + AMP + Diphosphate  (cytosol)
   Genes: F964_RS00150 or F964_RS06590 or F964_RS11755

102. fatty-acid--CoA ligase (ISO14), EC 6.2.1.3
   ATP + CoA + Fatty acid (Iso-C14:0) ⇌ AMP + fa1coa,Iso-C14:0 CoA Isotetradecanoyl-CoA + Diphosphate  (cytosol)
   Genes: F964_RS00150 or F964_RS11755 or F964_RS06590

103. fatty-acid--CoA ligase (ISO15), EC 6.2.1.3
   ATP + CoA + Fatty acid (Iso-C15:0) ⇌ AMP + fa3coa,Iso-C15:0 CoA Isopentadecanoyl-CoA + Diphosphate  (cytosol)
   Genes: F964_RS00150 or F964_RS06590 or F964_RS11755

104. fatty-acid--CoA ligase (ISO16), EC 6.2.1.3
   ATP + CoA + Fatty acid (iso-C16:0) ⇌ AMP + fa6coa,Iso-C16:0 CoA Isohexadecanoyl-CoA + Diphosphate  (cytosol)
   Genes: F964_RS00150 or F964_RS11755 or F964_RS06590

105. fatty-acid--CoA ligase (ISO17), EC 6.2.1.3
   ATP + CoA + Fatty acid (Iso-C17:0) ⇌ AMP + fa11coa, Iso-C17:0 CoA Isoheptadecanoyl-CoA + Diphosphate  (cytosol)
   Genes: F964_RS11755 or F964_RS06590 or F964_RS00150

106. 3-hydroxyacyl-CoA dehydrogenase (acetoacetyl-CoA), EC 1.1.1.35
   Acetoacetyl-CoA + H+ + NADH ⇌ (S)-3-hydroxybutanoyl-CoA(4-) + NAD+  (cytosol)
   Genes: F964_RS03810 and (F964_RS12455 or F964_RS12380 or F964_RS05860 or F964_RS03810 or F964_RS17830)

107. 3-hydroxyacyl-CoA dehydratase (3-hydroxybutanoyl-CoA), EC 4.2.1.17
   (S)-3-hydroxybutanoyl-CoA(4-) ⇌ crotonoyl-CoA(4-) + H2O  (cytosol)
   Genes: F964_RS20655 or F964_RS09165 or F964_RS12435 or F964_RS20225 or F964_RS15455 or F964_RS16035 or F964_RS01820 or F964_RS05860

108. 3-hydroxyacyl-CoA dehydrogenase (3-oxohexanoyl-CoA), EC 1.1.1.35
   3-Oxohexanoyl-CoA + H+ + NADH ⇌ (S)-3-Hydroxyhexanoyl-CoA + NAD+  (cytosol)
   Genes: F964_RS03810 and (F964_RS17830 or F964_RS12380 or F964_RS05860 or F964_RS03810 or F964_RS12455)

109. 3-hydroxyacyl-CoA dehydrogenase (3-oxooctanoyl-CoA), EC 1.1.1.35
   3-Oxooctanoyl-CoA + H+ + NADH ⇌ (S)-3-Hydroxyoctanoyl-CoA + NAD+  (cytosol)
   Genes: F964_RS03810 and (F964_RS12455 or F964_RS12380 or F964_RS05860 or F964_RS03810 or F964_RS17830)

110. 3-hydroxyacyl-CoA dehydratase (3-hydroxyoctanoyl-CoA), EC 4.2.1.17
   (S)-3-Hydroxyoctanoyl-CoA ⇌ H2O + trans-Oct-2-enoyl-CoA  (cytosol)
   Genes: F964_RS15455 or F964_RS16035 or F964_RS01820 or F964_RS05860 or F964_RS20655 or F964_RS12435 or F964_RS09165 or F964_RS20225

111. acyl-CoA dehydrogenase (octanoyl-CoA), reversed, EC 1.3.8.7, 1.3.8.8
   H+ + NADH + trans-Oct-2-enoyl-CoA → NAD+ + Octanoyl-CoA (n-C8:0CoA)  (cytosol)
   Genes: F964_RS01355 or F964_RS15065 or F964_RS19835 or F964_RS18300

112. 3-hydroxyacyl-CoA dehydrogenase (3-oxodecanoyl-CoA), EC 1.1.1.35
   3-Oxodecanoyl-CoA + H+ + NADH ⇌ (S)-3-Hydroxydecanoyl-CoA + NAD+  (cytosol)
   Genes: F964_RS03810 and (F964_RS12455 or F964_RS17830 or F964_RS12380 or F964_RS03810 or F964_RS05860)

113. 3-hydroxyacyl-CoA dehydratase (3-hydroxydecanoyl-CoA), EC 4.2.1.17
   (S)-3-Hydroxydecanoyl-CoA ⇌ trans-Dec-2-enoyl-CoA + H2O  (cytosol)
   Genes: F964_RS09165 or F964_RS12435 or F964_RS20225 or F964_RS20655 or F964_RS16035 or F964_RS15455 or F964_RS05860 or F964_RS01820

114. acyl-CoA dehydrogenase (decanoyl-CoA), reversed, EC 1.3.8.7, 1.3.8.8
   trans-Dec-2-enoyl-CoA + H+ + NADH → Decanoyl-CoA (n-C10:0CoA) + NAD+  (cytosol)
   Genes: F964_RS19835 or F964_RS18300 or F964_RS15065 or F964_RS01355

115. 3-hydroxyacyl-CoA dehydrogenase (3-oxododecanoyl-CoA), EC 1.1.1.35
   3-Oxododecanoyl-CoA + H+ + NADH ⇌ (S)-3-Hydroxydodecanoyl-CoA + NAD+  (cytosol)
   Genes: (F964_RS17830 or F964_RS12380 or F964_RS03810 or F964_RS05860 or F964_RS12455) and F964_RS03810

116. 3-hydroxyacyl-CoA dehydratase (3-hydroxydodecanoyl-CoA), EC 4.2.1.17
   (S)-3-Hydroxydodecanoyl-CoA ⇌ trans-Dodec-2-enoyl-CoA + H2O  (cytosol)
   Genes: F964_RS09165 or F964_RS12435 or F964_RS20225 or F964_RS20655 or F964_RS15455 or F964_RS16035 or F964_RS01820 or F964_RS05860

117. acyl-CoA dehydrogenase (dodecanoyl-CoA), reversed, EC 1.3.8.7, 1.3.8.8
   trans-Dodec-2-enoyl-CoA + H+ + NADH → Dodecanoyl-CoA (n-C12:0CoA) + NAD+  (cytosol)
   Genes: F964_RS19835 or F964_RS18300 or F964_RS01355 or F964_RS15065

118. 3-hydroxyacyl-CoA dehydrogenase (3-oxotetradecanoyl-CoA), EC 1.1.1.35
   3-Oxotetradecanoyl-CoA + H+ + NADH ⇌ (S)-3-Hydroxytetradecanoyl-CoA + NAD+  (cytosol)
   Genes: F964_RS03810 and (F964_RS12380 or F964_RS03810 or F964_RS05860 or F964_RS17830 or F964_RS12455)

119. 3-hydroxyacyl-CoA dehydratase (3-hydroxytetradecanoyl-CoA), EC 4.2.1.17
   (S)-3-Hydroxytetradecanoyl-CoA ⇌ H2O + trans-Tetradec-2-enoyl-CoA  (cytosol)
   Genes: F964_RS20655 or F964_RS12435 or F964_RS09165 or F964_RS20225 or F964_RS15455 or F964_RS16035 or F964_RS05860 or F964_RS01820

120. acyl-CoA dehydrogenase (tetradecanoyl-CoA), reversed, EC 1.3.8.7, 1.3.8.8
   H+ + NADH + trans-Tetradec-2-enoyl-CoA → NAD+ + Tetradecanoyl-CoA (n-C14:0CoA)  (cytosol)
   Genes: F964_RS01355 or F964_RS15065 or F964_RS18300 or F964_RS19835

121. 3-hydroxyacyl-CoA dehydrogenase (3-oxohexadecanoyl-CoA), EC 1.1.1.35
   3-oxopalmitoyl-CoA(4-) + H+ + NADH ⇌ (S)-3-Hydroxyhexadecanoyl-CoA + NAD+  (cytosol)
   Genes: (F964_RS12455 or F964_RS17830 or F964_RS05860 or F964_RS03810 or F964_RS12380) and F964_RS03810

122. 3-hydroxyacyl-CoA dehydratase (3-hydroxyhexadecanoyl-CoA), EC 4.2.1.17
   (S)-3-Hydroxyhexadecanoyl-CoA ⇌ H2O + trans-Hexadec-2-enoyl-CoA  (cytosol)
   Genes: F964_RS20655 or F964_RS20225 or F964_RS12435 or F964_RS09165 or F964_RS05860 or F964_RS01820 or F964_RS15455 or F964_RS16035

123. acyl-CoA dehydrogenase (hexadecanoyl-CoA), irreversible, EC 1.3.8.7, 1.3.8.8
   H+ + trans-Hexadec-2-enoyl-CoA + NADH → NAD+ + Palmitoyl-CoA (n-C16:0CoA)  (cytosol)
   Genes: F964_RS15065 or F964_RS01355 or F964_RS19835 or F964_RS18300

124. 3-hydroxyadipyl-CoA dehydrogenase (NADH), EC 1.1.1.35
   (3S)-3-Hydroxyadipyl-CoA + NAD+ → H+ + NADH + 3-Oxoadipyl-CoA  (cytosol)
   Genes: (F964_RS17830 or F964_RS12380 or F964_RS05860 or F964_RS03810 or F964_RS12455) and F964_RS03810

125. beta-ketoacyl-ACP synthase, EC 2.3.1.41
   Acetyl-ACP + H+ + Malonyl-[acyl-carrier protein] → acyl carrier protein + Acetoacetyl-ACP + CO2  (cytosol)
   Genes: (unknown gene and F964_RS11475) or F964_RS03090

126. 3-oxoacyl-[acyl-carrier-protein] reductase (n-C4:0), EC 1.1.1.100
   Acetoacetyl-ACP + H+ + NADPH ⇌ (3R)-3-Hydroxyacyl-[acyl-carrier protein] + NADP+  (cytosol)
   Genes: F964_RS11580 or F964_RS01860 or F964_RS20385 or F964_RS00470 or F964_RS03710 or F964_RS15125 or F964_RS21530 or F964_RS09340 or F964_RS17465 or F964_RS12065 or F964_RS19150

127. 3-hydroxyacyl-[acyl-carrier-protein] dehydratase (n-C4:0), EC 4.2.1.59
   (3R)-3-Hydroxyacyl-[acyl-carrier protein] → But-2-enoyl-[acyl-carrier protein] + H2O  (cytosol)

128. enoyl-[acyl-carrier-protein] reductase (NADH) (n-C4:0), EC 1.3.1.9
   But-2-enoyl-[acyl-carrier protein] + H+ + NADH → Butyryl-ACP (n-C4:0ACP) + NAD+  (cytosol)
   Genes: F964_RS01635

129. 3-oxoacyl-[acyl-carrier-protein] synthase (n-C6:0), EC 2.3.1.41
   Butyryl-ACP (n-C4:0ACP) + H+ + Malonyl-[acyl-carrier protein] → 3-Oxohexanoyl-[acyl-carrier protein] + acyl carrier protein + CO2  (cytosol)
   Genes: (F964_RS11475 and unknown gene) or F964_RS03090

130. 3-oxoacyl-[acyl-carrier-protein] reductase (n-C6:0), EC 1.1.1.100
   3-Oxohexanoyl-[acyl-carrier protein] + H+ + NADPH ⇌ (R)-3-Hydroxyhexanoyl-[acyl-carrier protein] + NADP+  (cytosol)
   Genes: F964_RS19150 or F964_RS09340 or F964_RS17465 or F964_RS12065 or F964_RS00470 or F964_RS03710 or F964_RS15125 or F964_RS21530 or F964_RS20385 or F964_RS01860 or F964_RS11580

131. 3-hydroxyacyl-[acyl-carrier-protein] dehydratase (n-C6:0), EC 4.2.1.59
   (R)-3-Hydroxyhexanoyl-[acyl-carrier protein] → H2O + trans-Hex-2-enoyl-[acyl-carrier protein]  (cytosol)

132. enoyl-[acyl-carrier-protein] reductase (NADH) (n-C6:0), EC 1.3.1.9
   H+ + NADH + trans-Hex-2-enoyl-[acyl-carrier protein] → Hexanoyl-ACP (n-C6:0ACP) + NAD+  (cytosol)
   Genes: F964_RS01635

133. 3-oxoacyl-[acyl-carrier-protein] synthase (n-C8:0), EC 2.3.1.41
   H+ + Hexanoyl-ACP (n-C6:0ACP) + Malonyl-[acyl-carrier protein] → 3-Oxooctanoyl-[acyl-carrier protein] + acyl carrier protein + CO2  (cytosol)
   Genes: (F964_RS11475 and unknown gene) or F964_RS03090

134. 3-oxoacyl-[acyl-carrier-protein] reductase (n-C8:0), EC 1.1.1.100
   3-Oxooctanoyl-[acyl-carrier protein] + H+ + NADPH ⇌ (R)-3-Hydroxyoctanoyl-[acyl-carrier protein] + NADP+  (cytosol)
   Genes: F964_RS11580 or F964_RS01860 or F964_RS00470 or F964_RS03710 or F964_RS21530 or F964_RS15125 or F964_RS20385 or F964_RS19150 or F964_RS17465 or F964_RS09340 or F964_RS12065

135. 3-hydroxyacyl-[acyl-carrier-protein] dehydratase (n-C8:0), EC 4.2.1.59
   (R)-3-Hydroxyoctanoyl-[acyl-carrier protein] → H2O + trans-Oct-2-enoyl-[acyl-carrier protein]  (cytosol)

136. enoyl-[acyl-carrier-protein] reductase (NADH) (n-C8:0), EC 1.3.1.9
   H+ + NADH + trans-Oct-2-enoyl-[acyl-carrier protein] → NAD+ + Octanoyl-ACP (n-C8:0ACP)  (cytosol)
   Genes: F964_RS01635

137. 3-oxoacyl-[acyl-carrier-protein] synthase (n-C10:0), EC 2.3.1.41
   H+ + Malonyl-[acyl-carrier protein] + Octanoyl-ACP (n-C8:0ACP) → 3-Oxodecanoyl-[acyl-carrier protein] + acyl carrier protein + CO2  (cytosol)
   Genes: (F964_RS11475 and unknown gene) or F964_RS03090

138. 3-oxoacyl-[acyl-carrier-protein] reductase (n-C10:0), EC 1.1.1.100
   3-Oxodecanoyl-[acyl-carrier protein] + H+ + NADPH ⇌ (R)-3-Hydroxydecanoyl-[acyl-carrier protein] + NADP+  (cytosol)
   Genes: F964_RS11580 or F964_RS01860 or F964_RS15125 or F964_RS21530 or F964_RS03710 or F964_RS00470 or F964_RS20385 or F964_RS19150 or F964_RS12065 or F964_RS09340 or F964_RS17465

139. 3-hydroxyacyl-[acyl-carrier-protein] dehydratase (n-C10:0), EC 4.2.1.59
   (R)-3-Hydroxydecanoyl-[acyl-carrier protein] → H2O + trans-Dec-2-enoyl-[acyl-carrier protein]  (cytosol)

140. enoyl-[acyl-carrier-protein] reductase (NADH) (n-C10:0), EC 1.3.1.9
   H+ + NADH + trans-Dec-2-enoyl-[acyl-carrier protein] → Decanoyl-ACP (n-C10:0ACP) + NAD+  (cytosol)
   Genes: F964_RS01635

141. 3-oxoacyl-[acyl-carrier-protein] synthase (n-C12:0), EC 2.3.1.41
   Decanoyl-ACP (n-C10:0ACP) + H+ + Malonyl-[acyl-carrier protein] → 3-Oxododecanoyl-[acyl-carrier protein] + acyl carrier protein + CO2  (cytosol)
   Genes: (F964_RS11475 and unknown gene) or F964_RS03090

142. 3-oxoacyl-[acyl-carrier-protein] reductase (n-C12:0), EC 1.1.1.100
   3-Oxododecanoyl-[acyl-carrier protein] + H+ + NADPH ⇌ (R)-3-Hydroxydodecanoyl-[acyl-carrier protein] + NADP+  (cytosol)
   Genes: F964_RS11580 or F964_RS01860 or F964_RS21530 or F964_RS15125 or F964_RS03710 or F964_RS00470 or F964_RS20385 or F964_RS19150 or F964_RS12065 or F964_RS17465 or F964_RS09340

143. 3-hydroxyacyl-[acyl-carrier-protein] dehydratase (n-C12:0), EC 4.2.1.59
   (R)-3-Hydroxydodecanoyl-[acyl-carrier protein] → H2O + trans-Dodec-2-enoyl-[acyl-carrier protein]  (cytosol)

144. enoyl-[acyl-carrier-protein] reductase (NADH) (n-C12:0), EC 1.3.1.9
   H+ + NADH + trans-Dodec-2-enoyl-[acyl-carrier protein] → Dodecanoyl-ACP (n-C12:0ACP) + NAD+  (cytosol)
   Genes: F964_RS01635

145. 3-oxoacyl-[acyl-carrier-protein] synthase (n-C14:0), EC 2.3.1.41
   Dodecanoyl-ACP (n-C12:0ACP) + H+ + Malonyl-[acyl-carrier protein] → 3-Oxotetradecanoyl-[acyl-carrier protein] + acyl carrier protein + CO2  (cytosol)
   Genes: (unknown gene and F964_RS11475) or F964_RS03090

146. 3-oxoacyl-[acyl-carrier-protein] reductase (n-C14:0), EC 1.1.1.100
   3-Oxotetradecanoyl-[acyl-carrier protein] + H+ + NADPH ⇌ (R)-3-Hydroxytetradecanoyl-[acyl-carrier protein] + NADP+  (cytosol)
   Genes: F964_RS01860 or F964_RS11580 or F964_RS09340 or F964_RS17465 or F964_RS12065 or F964_RS19150 or F964_RS20385 or F964_RS03710 or F964_RS00470 or F964_RS21530 or F964_RS15125

147. 3-hydroxyacyl-[acyl-carrier-protein] dehydratase (n-C14:0), EC 4.2.1.59
   (R)-3-Hydroxytetradecanoyl-[acyl-carrier protein] → H2O + trans-Tetradec-2-enoyl-[acyl-carrier protein]  (cytosol)

148. enoyl-[acyl-carrier-protein] reductase (NADH) (n-C14:0), EC 1.3.1.9
   H+ + NADH + trans-Tetradec-2-enoyl-[acyl-carrier protein] → Myristoyl-ACP (n-C14:0ACP) + NAD+  (cytosol)
   Genes: F964_RS01635

149. 3-oxoacyl-[acyl-carrier-protein] synthase (n-C16:0), EC 2.3.1.41
   H+ + Malonyl-[acyl-carrier protein] + Myristoyl-ACP (n-C14:0ACP) → 3-Oxohexadecanoyl-[acyl-carrier protein] + acyl carrier protein + CO2  (cytosol)
   Genes: (unknown gene and F964_RS11475) or F964_RS03090

150. 3-oxoacyl-[acyl-carrier-protein] reductase (n-C16:0), EC 1.1.1.100
   3-Oxohexadecanoyl-[acyl-carrier protein] + H+ + NADPH ⇌ R-3-hydroxypalmitoyl-[acyl-carrier protein] + NADP+  (cytosol)
   Genes: F964_RS17465 or F964_RS09340 or F964_RS12065 or F964_RS19150 or F964_RS20385 or F964_RS03710 or F964_RS00470 or F964_RS15125 or F964_RS21530 or F964_RS01860 or F964_RS11580

151. enoyl-[acyl-carrier-protein] reductase (NADPH) (n-C14:0), EC 1.3.1.10
   H+ + NADPH + trans-Tetradec-2-enoyl-[acyl-carrier protein] → Myristoyl-ACP (n-C14:0ACP) + NADP+  (cytosol)
   Genes: F964_RS12450

152. enoyl-[acyl-carrier-protein] reductase (NADPH) (n-C12:0), EC 1.3.1.10
   H+ + NADPH + trans-Dodec-2-enoyl-[acyl-carrier protein] → Dodecanoyl-ACP (n-C12:0ACP) + NADP+  (cytosol)
   Genes: F964_RS12450

153. enoyl-[acyl-carrier-protein] reductase (NADPH) (n-C10:0), EC 1.3.1.10
   H+ + NADPH + trans-Dec-2-enoyl-[acyl-carrier protein] → Decanoyl-ACP (n-C10:0ACP) + NADP+  (cytosol)
   Genes: F964_RS12450

154. enoyl-[acyl-carrier-protein] reductase (NADPH) (n-C8:0), EC 1.3.1.10
   H+ + NADPH + trans-Oct-2-enoyl-[acyl-carrier protein] → NADP+ + Octanoyl-ACP (n-C8:0ACP)  (cytosol)
   Genes: F964_RS12450

155. enoyl-[acyl-carrier-protein] reductase (NADPH) (n-C6:0), EC 1.3.1.10
   H+ + NADPH + trans-Hex-2-enoyl-[acyl-carrier protein] → Hexanoyl-ACP (n-C6:0ACP) + NADP+  (cytosol)
   Genes: F964_RS12450

156. enoyl-[acyl-carrier-protein] reductase (NADPH) (n-C4:0), EC 1.3.1.10
   But-2-enoyl-[acyl-carrier protein] + H+ + NADPH → Butyryl-ACP (n-C4:0ACP) + NADP+  (cytosol)
   Genes: F964_RS12450